AGORA2 Enterococcus faecalis B15725: Glycerophospholipid metabolism
Organism: Enterococcus faecalis B15725
155 reactions and 21 genes.

reaction | equation | compartment | EC | gene rule | PMID
14-methyl-hexa-decanoyl-ACP[acyl-carrier-protein] transferase | 14-methyl-hexa-decanoyl-ACP + CoA ⇌ acyl carrier protein + fa12coa,Anteiso-C17:0 CoA Anteisoheptadecanoyl-CoA | cytosol | 2.3.1.180 | Q93_RS20055 | -
2-methylbutanoyl-CoA[acyl-carrier-protein] transferase | 2-methylbutanoyl-CoA(4-) + acyl carrier protein ⇌ 2-methylbutanoyl-ACP,2-methylbutyryl-ACP + CoA | cytosol | 2.3.1.180 | Q93_RS20055 | -
12-methyl-tetra-decanoyl-ACP[acyl-carrier-protein] transferase | 12-methyl-tetra-decanoyl-ACP + CoA ⇌ acyl carrier protein + fa4coa,Anteiso-C15:0 CoA Anteisopentadecanoyl-CoA | cytosol | 2.3.1.180 | Q93_RS20055 | -
2-methylpropionyl-CoA[acyl-carrier-protein] transferase | acyl carrier protein + isobutyryl-CoA(4-) ⇌ 2-methylpropionyl-ACP,isobutyryl-ACP + CoA | cytosol | 2.3.1.180 | Q93_RS20055 | -
14-methyl-pentadecanoyl-ACP[acyl-carrier-protein] transferase | 14-methyl-pentadecanoyl-ACP + CoA ⇌ acyl carrier protein + fa6coa,Iso-C16:0 CoA Isohexadecanoyl-CoA | cytosol | 2.3.1.180 | Q93_RS20055 | -
15-methyl-hexa-decanoyl-ACP[acyl-carrier-protein] transferase | 15-methyl-hexa-decanoyl-ACP + CoA ⇌ acyl carrier protein + fa11coa, Iso-C17:0 CoA Isoheptadecanoyl-CoA | cytosol | 2.3.1.180 | Q93_RS20055 | -
13-methyl-tetra-decanoyl-ACP[acyl-carrier-protein] transferase | 13-methyl-tetra-decanoyl-ACP + CoA ⇌ acyl carrier protein + fa3coa,Iso-C15:0 CoA Isopentadecanoyl-CoA | cytosol | 2.3.1.180 | Q93_RS20055 | -
12-methyl-tridecanoyl-ACP[acyl-carrier-protein] transferase | 12-methyl-tridecanoyl-ACP + CoA ⇌ acyl carrier protein + fa1coa,Iso-C14:0 CoA Isotetradecanoyl-CoA | cytosol | 2.3.1.180 | Q93_RS20055 | -
3-methylbutanoyl-CoA[acyl-carrier-protein] transferase | acyl carrier protein + Isovaleryl-CoA ⇌ 3-methylbutanoyl-ACP,isovaleryl-ACP + CoA | cytosol | 2.3.1.180 | Q93_RS20055 | -
hexadecanoyl-ACP[acyl-carrier-protein] transferase | CoA + Palmitoyl-ACP (n-C16:0ACP) ⇌ acyl carrier protein + Palmitoyl-CoA (n-C16:0CoA) | cytosol | 2.3.1.180 | Q93_RS20055 | -
stearyl-ACP[acyl-carrier-protein] transferase | CoA + Octadecanoyl-ACP (n-C18:0ACP) ⇌ acyl carrier protein + Stearoyl-CoA (n-C18:0CoA) | cytosol | 2.3.1.180 | Q93_RS20055 | -
tetradecanoyl-ACP[acyl-carrier-protein] transferase | CoA + Myristoyl-ACP (n-C14:0ACP) ⇌ acyl carrier protein + Tetradecanoyl-CoA (n-C14:0CoA) | cytosol | 2.3.1.180 | Q93_RS20055 | -
myristoyl-1-acylglycerol-3-phosphate O-acyltransferase | 1-tetradecanoyl-sn-glycerol 3-phosphate + Tetradecanoyl-CoA (n-C14:0CoA) → CoA + 1,2-ditetradecanoyl-sn-glycerol 3-phosphate | cytosol | 2.3.1.51 | Q93_RS19175 | -
CDP-diacylglycerol synthetase (n-C14:0) | CTP + H+ + 1,2-ditetradecanoyl-sn-glycerol 3-phosphate → CDP-1,2-ditetradecanoylglycerol + Diphosphate | cytosol | 2.7.7.41 | Q93_RS07135 | -
Phosphatidylglycerol synthase (n-C14:0) | CDP-1,2-ditetradecanoylglycerol + Glycerol 3-phosphate → CMP + H+ + Phosphatidylglycerophosphate (ditetradecanoyl, n-C14:0) | cytosol | 2.7.8.5 | Q93_RS08175 | -
stearoyl-1-acylglycerol-3-phosphate O-acyltransferase | 1-octadecanoyl-sn-glycerol 3-phosphate + Stearoyl-CoA (n-C18:0CoA) → CoA + 1,2-dioctadecanoyl-sn-glycerol 3-phosphate | cytosol | 2.3.1.51 | Q93_RS19175 | -
CDP-diacylglycerol synthetase (n-C18:0) | CTP + H+ + 1,2-dioctadecanoyl-sn-glycerol 3-phosphate → CDP-1,2-dioctadecanoylglycerol + Diphosphate | cytosol | 2.7.7.41 | Q93_RS07135 | -
Phosphatidylglycerol synthase (n-C18:0) | CDP-1,2-dioctadecanoylglycerol + Glycerol 3-phosphate → CMP + H+ + Phosphatidylglycerophosphate (dioctadecanoyl, n-C18:0) | cytosol | 2.7.8.5 | Q93_RS08175 | -
phosphatidylglycerol phosphate phosphatase (n-C18:0) | H2O + Phosphatidylglycerophosphate (dioctadecanoyl, n-C18:0) → Phosphatidylglycerol (dioctadecanoyl, n-C18:0) + phosphate | cytosol | 3.1.3.27 | - | -
stearoyl-cardiolipin synthase | 2 Phosphatidylglycerol (dioctadecanoyl, n-C18:0) ⇌ cardiolipin (tetraoctadecanoyl, n-C18:0) + Glycerol | cytosol | 2.7.8.- | Q93_RS17505 or Q93_RS14265 | -
myristoyl-cardiolipin synthase | 2 Phosphatidylglycerol (ditetradecanoyl, n-C14:0) ⇌ cardiolipin (tetratetradecanoyl, n-C14:0) + Glycerol | cytosol | 2.7.8.- | Q93_RS14265 or Q93_RS17505 | -
palmitoyl-cardiolipin synthase | 2 Phosphatidylglycerol (dihexadecanoyl, n-C16:0) ⇌ cardiolipin (tetrahexadecanoyl, n-C16:0) + Glycerol | cytosol | 2.7.8.- | Q93_RS14265 or Q93_RS17505 | -
anteisopentadecanoyl-cardiolipin synthase | 2 Phosphatidylglycerol (12-methyl-tetradecanoyl, anteiso-C15) ⇌ cardiolipin (12-methyl-tetradecanoyl, anteiso-C15) + Glycerol | cytosol | 2.7.8.- | Q93_RS17505 or Q93_RS14265 | -
anteisoheptadecanoyl-cardiolipin synthase | 2 Phosphatidylglycerol (14-methyl-hexadecanoyl, anteiso-C17) ⇌ cardiolipin (14-methyl-hexadecanoyl, anteiso-C17) + Glycerol | cytosol | 2.7.8.- | Q93_RS17505 or Q93_RS14265 | -
isotetradecanoyl-cardiolipin synthase | 2 Phosphatidylglycerol (12-methyltridecanoyl, iso-C14) ⇌ cardiolipin (12-methyl-tridecanoyl, iso-C14) + Glycerol | cytosol | 2.7.8.- | Q93_RS14265 or Q93_RS17505 | -
isopentadecanoyl-cardiolipin synthase | 2 Phosphatidylglycerol (13-methyltetradecanoyl, iso-C15) ⇌ cardiolipin (13-methyl-tetradecanoyl, iso-C15) + Glycerol | cytosol | 2.7.8.- | Q93_RS14265 or Q93_RS17505 | -
isohexadecanoyl-cardiolipin synthase | 2 Phosphatidylglycerol (14-methylpentadecanoyl, iso-C16) ⇌ cardiolipin (14-methyl-pentadecanoyl, iso-C16) + Glycerol | cytosol | 2.7.8.- | Q93_RS17505 or Q93_RS14265 | -
isoheptadecanoyl-cardiolipin synthase | 2 Phosphatidylglycerol (15-methyl-hexadecanoyl, iso-C17) ⇌ cardiolipin (15-methyl-hexadecanoyl, iso-C17) + Glycerol | cytosol | 2.7.8.- | Q93_RS17505 or Q93_RS14265 | -
Glycerol dehydrogenase | Glycerol + NAD+ → glycerone + H+ + NADH | cytosol | 1.1.1.6 | Q93_RS13030 or Q93_RS08200 or Q93_RS16255 | -
Glycerol Kinase | ATP + Glycerol → ADP + Glycerol 3-phosphate + H+ | cytosol | 2.7.1.30 | Q93_RS04655 | -
glycerol-3-phosphate acyltransferase (C12:0) | Dodecanoyl-ACP (n-C12:0ACP) + Glycerol 3-phosphate → 1-acyl-sn-glycerol 3-phosphate(2-) + acyl carrier protein | cytosol | 2.3.1.15 | Q93_RS14420 and Q93_RS08335 | -
1-tetradecanoyl-sn-glycerol 3-phosphate O-acyltransferase (n-C12:0) | 1-acyl-sn-glycerol 3-phosphate(2-) + Dodecanoyl-ACP (n-C12:0ACP) → acyl carrier protein + 1,2-didodecanoyl-sn-glycerol 3-phosphate | cytosol | 2.3.1.51 | Q93_RS19175 | -
CDP-diacylglycerol synthetase (n-C12:0) | CTP + H+ + 1,2-didodecanoyl-sn-glycerol 3-phosphate → CDP-1,2-didodecanoylglycerol + Diphosphate | cytosol | 2.7.7.41 | Q93_RS07135 | -
Phosphatidylglycerol synthase (n-C12:0) | CDP-1,2-didodecanoylglycerol + Glycerol 3-phosphate → CMP + H+ + Phosphatidylglycerophosphate (didodecanoyl, n-C12:0) | cytosol | 2.7.8.5 | Q93_RS08175 | -
Lysophospholipase L1 (2-acylglycerophosphotidate, n-C12:0) | 1-acyl-sn-glycerol 3-phosphate(2-) + H2O → laurate + Glycerol 3-phosphate + H+ | cytosol | 3.1.1.5 | Q93_RS09875 | -
glycerol-3-phosphate acyltransferase (C14:0) | Glycerol 3-phosphate + Myristoyl-ACP (n-C14:0ACP) → 1-tetradecanoyl-sn-glycerol 3-phosphate + acyl carrier protein | cytosol | 2.3.1.15 | Q93_RS14420 and Q93_RS08335 | -
1-tetradecanoyl-sn-glycerol 3-phosphate O-acyltransferase (n-C14:0) | 1-tetradecanoyl-sn-glycerol 3-phosphate + Myristoyl-ACP (n-C14:0ACP) → acyl carrier protein + 1,2-ditetradecanoyl-sn-glycerol 3-phosphate | cytosol | 2.3.1.51 | Q93_RS19175 | -
Lysophospholipase L1 (2-acylglycerophosphotidate, n-C14:0) | 1-tetradecanoyl-sn-glycerol 3-phosphate + H2O → Glycerol 3-phosphate + H+ + tetradecanoate (n-C14:0) | cytosol | 3.1.1.5 | Q93_RS09875 | -
glycerol-3-phosphate acyltransferase (C14:1) | Glycerol 3-phosphate + cis-tetradec-7-enoyl-[acyl-carrier protein] (n-C14:1) → 1-tetradec-7-enoyl-sn-glycerol 3-phosphate + acyl carrier protein | cytosol | 2.3.1.15 | Q93_RS08335 and Q93_RS14420 | -
1-tetradec-7-enoyl-sn-glycerol 3-phosphate O-acyltransferase (n-C14:1) | 1-tetradec-7-enoyl-sn-glycerol 3-phosphate + cis-tetradec-7-enoyl-[acyl-carrier protein] (n-C14:1) → acyl carrier protein + 1,2-ditetradec-7-enoyl-sn-glycerol 3-phosphate | cytosol | 2.3.1.51 | Q93_RS19175 | -
CDP-diacylglycerol synthetase (n-C14:1) | CTP + H+ + 1,2-ditetradec-7-enoyl-sn-glycerol 3-phosphate → CDP-1,2-ditetradec-7-enoylglycerol + Diphosphate | cytosol | 2.7.7.41 | Q93_RS07135 | -
Phosphatidylglycerol synthase (n-C14:1) | CDP-1,2-ditetradec-7-enoylglycerol + Glycerol 3-phosphate → CMP + H+ + Phosphatidylglycerophosphate (ditetradec-7-enoyl, n-C14:1) | cytosol | 2.7.8.5 | Q93_RS08175 | -
Lysophospholipase L1 (2-acylglycerophosphotidate, n-C14:1) | 1-tetradec-7-enoyl-sn-glycerol 3-phosphate + H2O → Glycerol 3-phosphate + H+ + tetradecenoate (n-C14:1) | cytosol | 3.1.1.5 | Q93_RS09875 | -
glycerol-3-phosphate acyltransferase (C16:0) | Glycerol 3-phosphate + Palmitoyl-ACP (n-C16:0ACP) → 1-hexadecanoyl-sn-glycerol 3-phosphate + acyl carrier protein | cytosol | 2.3.1.15 | Q93_RS14420 and Q93_RS08335 | -
palmitoyl-1-acylglycerol-3-phosphate O-acyltransferase | 1-hexadecanoyl-sn-glycerol 3-phosphate + Palmitoyl-CoA (n-C16:0CoA) → CoA + 1,2-dihexadecanoyl-sn-glycerol 3-phosphate | cytosol | 2.3.1.51 | Q93_RS19175 | -
CDP-diacylglycerol synthetase (n-C16:0) | CTP + H+ + 1,2-dihexadecanoyl-sn-glycerol 3-phosphate → CDP-1,2-dihexadecanoylglycerol + Diphosphate | cytosol | 2.7.7.41 | Q93_RS07135 | -
Phosphatidylglycerol synthase (n-C16:0) | CDP-1,2-dihexadecanoylglycerol + Glycerol 3-phosphate → CMP + H+ + Phosphatidylglycerophosphate (dihexadecanoyl, n-C16:0) | cytosol | 2.7.8.5 | Q93_RS08175 | -
1-hexadecanoyl-sn-glycerol 3-phosphate O-acyltransferase (n-C16:0) | 1-hexadecanoyl-sn-glycerol 3-phosphate + Palmitoyl-ACP (n-C16:0ACP) → acyl carrier protein + 1,2-dihexadecanoyl-sn-glycerol 3-phosphate | cytosol | 2.3.1.51 | Q93_RS19175 | -
Lysophospholipase L1 (2-acylglycerophosphotidate, n-C16:0) | 1-hexadecanoyl-sn-glycerol 3-phosphate + H2O → Glycerol 3-phosphate + H+ + Hexadecanoate (n-C16:0) | cytosol | 3.1.1.5 | Q93_RS09875 | -
glycerol-3-phosphate acyltransferase (C16:1) | Glycerol 3-phosphate + cis-hexadec-9-enoyl-[acyl-carrier protein] (n-C16:1) → 1-hexadec-9-enoyl-sn-glycerol 3-phosphate + acyl carrier protein | cytosol | 2.3.1.15 | Q93_RS08335 and Q93_RS14420 | -
1-hexadec-7-enoyl-sn-glycerol 3-phosphate O-acyltransferase (n-C16:1) | 1-hexadec-9-enoyl-sn-glycerol 3-phosphate + cis-hexadec-9-enoyl-[acyl-carrier protein] (n-C16:1) → acyl carrier protein + 1,2-dihexadec-9-enoyl-sn-glycerol 3-phosphate | cytosol | 2.3.1.51 | Q93_RS19175 | -
CDP-diacylglycerol synthetase (n-C16:1) | CTP + H+ + 1,2-dihexadec-9-enoyl-sn-glycerol 3-phosphate → CDP-1,2-dihexadec-9-enoylglycerol + Diphosphate | cytosol | 2.7.7.41 | Q93_RS07135 | -
Phosphatidylglycerol synthase (n-C16:1) | CDP-1,2-dihexadec-9-enoylglycerol + Glycerol 3-phosphate → CMP + H+ + Phosphatidylglycerophosphate (dihexadec-9-enoyl, n-C16:1) | cytosol | 2.7.8.5 | Q93_RS08175 | -
Lysophospholipase L1 (2-acylglycerophosphotidate, n-C16:1) | 1-hexadec-9-enoyl-sn-glycerol 3-phosphate + H2O → Glycerol 3-phosphate + H+ + Hexadecenoate (n-C16:1) | cytosol | 3.1.1.5 | Q93_RS09875 | -
glycerol-3-phosphate acyltransferase (C18:0) | Glycerol 3-phosphate + Octadecanoyl-ACP (n-C18:0ACP) → 1-octadecanoyl-sn-glycerol 3-phosphate + acyl carrier protein | cytosol | 2.3.1.15 | Q93_RS08335 and Q93_RS14420 | -
1-octadecanoyl-sn-glycerol 3-phosphate O-acyltransferase (n-C18:0) | 1-octadecanoyl-sn-glycerol 3-phosphate + Octadecanoyl-ACP (n-C18:0ACP) → acyl carrier protein + 1,2-dioctadecanoyl-sn-glycerol 3-phosphate | cytosol | 2.3.1.51 | Q93_RS19175 | -
Phosphatidate phosphatase (n-C18:0) | H2O + 1,2-dioctadecanoyl-sn-glycerol 3-phosphate → 1,2-Diacyl-sn-glycerol (dioctadecanoyl, n-C18:0) + phosphate | cytosol | 3.1.3.4 | - | -
diacylglycerol kinase (n-C18:0) | 1,2-Diacyl-sn-glycerol (dioctadecanoyl, n-C18:0) + ATP → ADP + H+ + 1,2-dioctadecanoyl-sn-glycerol 3-phosphate | cytosol | 2.7.1.107 | Q93_RS06735 | -
Lysophospholipase L1 (2-acylglycerophosphotidate, n-C18:0) | 1-octadecanoyl-sn-glycerol 3-phosphate + H2O → Glycerol 3-phosphate + H+ + octadecanoate (n-C18:0) | cytosol | 3.1.1.5 | Q93_RS09875 | -
glycerol-3-phosphate acyltransferase (C18:1) | Glycerol 3-phosphate + cis-octadec-11-enoyl-[acyl-carrier protein] (n-C18:1) → 1-octadec-11-enoyl-sn-glycerol 3-phosphate + acyl carrier protein | cytosol | 2.3.1.15 | Q93_RS08335 and Q93_RS14420 | -
1-octadec-7-enoyl-sn-glycerol 3-phosphate O-acyltransferase (n-C18:1) | 1-octadec-11-enoyl-sn-glycerol 3-phosphate + cis-octadec-11-enoyl-[acyl-carrier protein] (n-C18:1) → acyl carrier protein + 1,2-dioctadec-11-enoyl-sn-glycerol 3-phosphate | cytosol | 2.3.1.51 | Q93_RS19175 | -
CDP-diacylglycerol synthetase (n-C18:1) | CTP + H+ + 1,2-dioctadec-11-enoyl-sn-glycerol 3-phosphate → CDP-1,2-dioctadec-11-enoylglycerol + Diphosphate | cytosol | 2.7.7.41 | Q93_RS07135 | -
Phosphatidylglycerol synthase (n-C18:1) | CDP-1,2-dioctadec-11-enoylglycerol + Glycerol 3-phosphate → CMP + H+ + Phosphatidylglycerophosphate (dioctadec-11-enoyl, n-C18:1) | cytosol | 2.7.8.5 | Q93_RS08175 | -
Lysophospholipase L1 (2-acylglycerophosphotidate, n-C18:1) | 1-octadec-11-enoyl-sn-glycerol 3-phosphate + H2O → Glycerol 3-phosphate + H+ + octadecenoate (n-C18:1) | cytosol | 3.1.1.5 | Q93_RS09875 | -
anteisopentadecanoyl-glycerol-3-phosphate O-acyltransferase | fa4coa,Anteiso-C15:0 CoA Anteisopentadecanoyl-CoA + Glycerol 3-phosphate + H+ → 1-anteisopentadecanoyl-sn-glycerol 3-phosphate (12-methyl-tetradecanoyl, anteiso-C15) + CoA | cytosol | 2.3.1.15 | Q93_RS08335 and Q93_RS14420 | -
anteisopentadecanoyl-1-acylglycerol-3-phosphate O-acyltransferase | 1-anteisopentadecanoyl-sn-glycerol 3-phosphate (12-methyl-tetradecanoyl, anteiso-C15) + fa4coa,Anteiso-C15:0 CoA Anteisopentadecanoyl-CoA → CoA + H+ + 1,2-dianteisopentadecanoyl-sn-glycerol 3-phosphate (12-methyl-tetradecanoyl, anteiso-C15) | cytosol | 2.3.1.51 | Q93_RS19175 | -
anteisopentadecanoyl-phosphatidate cytidylyltransferase | CTP + H+ + 1,2-dianteisopentadecanoyl-sn-glycerol 3-phosphate (12-methyl-tetradecanoyl, anteiso-C15) → CDP-1,2-dianteisopentadecanoylglycerol (12-methyl-tetradecanoyl, anteiso-C15) + Diphosphate | cytosol | 2.7.7.41 | Q93_RS07135 | -
anteisopentadecanoyl-CDPdiacylglycerolsn-glycerol-3-phosphate 3-phosphatidyltransferase | CDP-1,2-dianteisopentadecanoylglycerol (12-methyl-tetradecanoyl, anteiso-C15) + Glycerol 3-phosphate → CMP + H+ + Phosphatidylglycerophosphate (12-methyl-tetradecanoyl, anteiso-C15) | cytosol | 2.7.8.5 | Q93_RS08175 | -
anteisoheptadecanoyl-glycerol-3-phosphate O-acyltransferase | fa12coa,Anteiso-C17:0 CoA Anteisoheptadecanoyl-CoA + Glycerol 3-phosphate → 1-anteisoheptadecanoyl-sn-glycerol 3-phosphate (14-methyl-hexadecanoyl, anteiso-C17) + CoA | cytosol | 2.3.1.15 | Q93_RS08335 and Q93_RS14420 | -
anteisoheptadecanoyl-1-acylglycerol-3-phosphate O-acyltransferase | 1-anteisoheptadecanoyl-sn-glycerol 3-phosphate (14-methyl-hexadecanoyl, anteiso-C17) + fa12coa,Anteiso-C17:0 CoA Anteisoheptadecanoyl-CoA → CoA + 1,2-dianteisoheptadecanoyl-sn-glycerol 3-phosphate (14-methyl-hexadecanoyl, anteiso-C17) | cytosol | 2.3.1.51 | Q93_RS19175 | -
anteisoheptadecanoyl-phosphatidate cytidylyltransferase | CTP + H+ + 1,2-dianteisoheptadecanoyl-sn-glycerol 3-phosphate (14-methyl-hexadecanoyl, anteiso-C17) → CDP-1,2-dianteisoheptadecanoylglycerol (14-methyl-hexadecanoyl, anteiso-C17) + Diphosphate | cytosol | 2.7.7.41 | Q93_RS07135 | -
anteisoheptadecanoyl-CDPdiacylglycerolsn-glycerol-3-phosphate 3-phosphatidyltransferase | CDP-1,2-dianteisoheptadecanoylglycerol (14-methyl-hexadecanoyl, anteiso-C17) + Glycerol 3-phosphate → CMP + H+ + Phosphatidylglycerophosphate (14-methyl-hexadecanoyl, anteiso-C17) | cytosol | 2.7.8.5 | Q93_RS08175 | -
anteisoheptadecanoyl-Phosphatidylglycerophosphate phosphohydrolase | H2O + Phosphatidylglycerophosphate (14-methyl-hexadecanoyl, anteiso-C17) → Phosphatidylglycerol (14-methyl-hexadecanoyl, anteiso-C17) + phosphate | cytosol | 3.1.3.27 | - | -
anteisoheptadecanoyl-CDPdiacylglycerol-serine O-phosphatidyltransferase | CDP-1,2-dianteisoheptadecanoylglycerol (14-methyl-hexadecanoyl, anteiso-C17) + L-serine → CMP + H+ + Phosphatidylserine (14-methyl-hexadecanoyl, anteiso-C17) | cytosol | 2.7.8.8 | - | -
anteisoheptadecanoyl-phosphatidylserine decarboxylase | H+ + Phosphatidylserine (14-methyl-hexadecanoyl, anteiso-C17) → CO2 + Phosphatidylethanolamine (14-methyl-hexadecanoyl, anteiso-C17) | cytosol | 4.1.1.65 | - | -
anteisoheptadecanoyl-phosphatidic acid phosphatase | H2O + 1,2-dianteisoheptadecanoyl-sn-glycerol 3-phosphate (14-methyl-hexadecanoyl, anteiso-C17) → 1,2-Dianteisoheptadecanoyl-sn-glycerol + phosphate | cytosol | 3.1.3.4 | - | -
anteisoheptadecanoyl-UDP-glucosyltransferase (monoglucosyl) | 1,2-Dianteisoheptadecanoyl-sn-glycerol + UDPglucose ⇌ H+ + Monoglucosyl-1,2 dianteisoheptadecanoylglycerol + UDP | cytosol | - | - | -
anteisoheptadecanoyl-UDP-glucosyltransferase (diglucosyl) | Monoglucosyl-1,2 dianteisoheptadecanoylglycerol + UDPglucose ⇌ Diglucosyl-1,2 dianteisoheptadecanoylglycerol + H+ + UDP | cytosol | - | - | -
anteisoheptadecanoyl-Diacylglycerol kinase | 1,2-Dianteisoheptadecanoyl-sn-glycerol + ATP → ADP + H+ + 1,2-dianteisoheptadecanoyl-sn-glycerol 3-phosphate (14-methyl-hexadecanoyl, anteiso-C17) | cytosol | 2.7.1.107 | Q93_RS06735 | -
isotetradecanoyl-glycerol-3-phosphate O-acyltransferase | Glycerol 3-phosphate + H+ + fa1coa,Iso-C14:0 CoA Isotetradecanoyl-CoA → 1-isotetradecanoyl-sn-glycerol 3-phosphate (12-methyl-tridecanoyl, iso-C14) + CoA | cytosol | 2.3.1.15 | Q93_RS08335 and Q93_RS14420 | -
isotetradecanoyl-1-acylglycerol-3-phosphate O-acyltransferase | 1-isotetradecanoyl-sn-glycerol 3-phosphate (12-methyl-tridecanoyl, iso-C14) + fa1coa,Iso-C14:0 CoA Isotetradecanoyl-CoA → CoA + H+ + 1,2-diisotetradecanoyl-sn-glycerol 3-phosphate (12-methyl-tridecanoyl, iso-C14) | cytosol | 2.3.1.51 | Q93_RS19175 | -
isotetradecanoyl-phosphatidate cytidylyltransferase | CTP + H+ + 1,2-diisotetradecanoyl-sn-glycerol 3-phosphate (12-methyl-tridecanoyl, iso-C14) → CDP-1,2-diisotetradecanoylglycerol (12-methyl-tridecanoyl, iso-C14) + Diphosphate | cytosol | 2.7.7.41 | Q93_RS07135 | -
isotetradecanoyl-CDPdiacylglycerolsn-glycerol-3-phosphate 3-phosphatidyltransferase | CDP-1,2-diisotetradecanoylglycerol (12-methyl-tridecanoyl, iso-C14) + Glycerol 3-phosphate → CMP + H+ + Phosphatidylglycerophosphate (12-methyltridecanoyl, iso-C14) | cytosol | 2.7.8.5 | Q93_RS08175 | -
isopentadecanoyl-glycerol-3-phosphate O-acyltransferase | Glycerol 3-phosphate + H+ + fa3coa,Iso-C15:0 CoA Isopentadecanoyl-CoA → 1-isopentadecanoyl-sn-glycerol 3-phosphate (13-methyl-tetradecanoyl, iso-C15) + CoA | cytosol | 2.3.1.15 | Q93_RS08335 and Q93_RS14420 | -
isopentadecanoyl-1-acylglycerol-3-phosphate O-acyltransferase | 1-isopentadecanoyl-sn-glycerol 3-phosphate (13-methyl-tetradecanoyl, iso-C15) + fa3coa,Iso-C15:0 CoA Isopentadecanoyl-CoA → CoA + H+ + 1,2-diisopentadecanoyl-sn-glycerol 3-phosphate (13-methyl-tetradecanoyl, iso-C15) | cytosol | 2.3.1.51 | Q93_RS19175 | -
isopentadecanoyl-phosphatidate cytidylyltransferase | CTP + H+ + 1,2-diisopentadecanoyl-sn-glycerol 3-phosphate (13-methyl-tetradecanoyl, iso-C15) → CDP-1,2-diisopentadecanoylglycerol (13-methyl-tetradecanoyl, iso-C15) + Diphosphate | cytosol | 2.7.7.41 | Q93_RS07135 | -
isopentadecanoyl-CDPdiacylglycerolsn-glycerol-3-phosphate 3-phosphatidyltransferase | CDP-1,2-diisopentadecanoylglycerol (13-methyl-tetradecanoyl, iso-C15) + Glycerol 3-phosphate → CMP + H+ + Phosphatidylglycerophosphate (13-methyltetradecanoyl, iso-C15) | cytosol | 2.7.8.5 | Q93_RS08175 | -
isohexadecanoyl-glycerol-3-phosphate O-acyltransferase | Glycerol 3-phosphate + H+ + fa6coa,Iso-C16:0 CoA Isohexadecanoyl-CoA → 1-isohexadecanoyl-sn-glycerol 3-phosphate (14-methyl-pentadecanoyl, iso-C16) + CoA | cytosol | 2.3.1.15 | Q93_RS08335 and Q93_RS14420 | -
isohexadecanoyl-1-acylglycerol-3-phosphate O-acyltransferase | 1-isohexadecanoyl-sn-glycerol 3-phosphate (14-methyl-pentadecanoyl, iso-C16) + fa6coa,Iso-C16:0 CoA Isohexadecanoyl-CoA → CoA + H+ + 1,2-diisohexadecanoyl-sn-glycerol 3-phosphate (14-methyl-pentadecanoyl, iso-C16) | cytosol | 2.3.1.51 | Q93_RS19175 | -
isohexadecanoyl-phosphatidate cytidylyltransferase | CTP + H+ + 1,2-diisohexadecanoyl-sn-glycerol 3-phosphate (14-methyl-pentadecanoyl, iso-C16) → CDP-1,2-diisohexadecanoylglycerol (14-methyl-pentadecanoyl, iso-C16) + Diphosphate | cytosol | 2.7.7.41 | Q93_RS07135 | -
isohexadecanoyl-CDPdiacylglycerolsn-glycerol-3-phosphate 3-phosphatidyltransferase | CDP-1,2-diisohexadecanoylglycerol (14-methyl-pentadecanoyl, iso-C16) + Glycerol 3-phosphate → CMP + H+ + Phosphatidylglycerophosphate (14-methylpentadecanoyl, iso-C16) | cytosol | 2.7.8.5 | Q93_RS08175 | -
isoheptadecanoyl-glycerol-3-phosphate O-acyltransferase | Glycerol 3-phosphate + fa11coa, Iso-C17:0 CoA Isoheptadecanoyl-CoA → 1-isoheptadecanoyl-sn-glycerol 3-phosphate (15-methyl-hexadecanoyl, iso-C17) + CoA | cytosol | 2.3.1.15 | Q93_RS08335 and Q93_RS14420 | -
isoheptadecanoyl-1-acylglycerol-3-phosphate O-acyltransferase | 1-isoheptadecanoyl-sn-glycerol 3-phosphate (15-methyl-hexadecanoyl, iso-C17) + fa11coa, Iso-C17:0 CoA Isoheptadecanoyl-CoA → CoA + 1,2-diisoheptadecanoyl-sn-glycerol 3-phosphate (15-methyl-hexadecanoyl, iso-C17) | cytosol | 2.3.1.51 | Q93_RS19175 | -
isoheptadecanoyl-phosphatidate cytidylyltransferase | CTP + H+ + 1,2-diisoheptadecanoyl-sn-glycerol 3-phosphate (15-methyl-hexadecanoyl, iso-C17) → CDP-1,2-diisoheptadecanoylglycerol (15-methyl-hexadecanoyl, iso-C17) + Diphosphate | cytosol | 2.7.7.41 | Q93_RS07135 | -
isoheptadecanoyl-CDPdiacylglycerolsn-glycerol-3-phosphate 3-phosphatidyltransferase | CDP-1,2-diisoheptadecanoylglycerol (15-methyl-hexadecanoyl, iso-C17) + Glycerol 3-phosphate → CMP + H+ + Phosphatidylglycerophosphate (15-methyl-hexadecanoyl, iso-C17) | cytosol | 2.7.8.5 | Q93_RS08175 | -
isoheptadecanoyl-Phosphatidylglycerophosphate phosphohydrolase | H2O + Phosphatidylglycerophosphate (15-methyl-hexadecanoyl, iso-C17) → Phosphatidylglycerol (15-methyl-hexadecanoyl, iso-C17) + phosphate | cytosol | 3.1.3.27 | - | -
isoheptadecanoyl-CDPdiacylglycerol-serine O-phosphatidyltransferase | CDP-1,2-diisoheptadecanoylglycerol (15-methyl-hexadecanoyl, iso-C17) + L-serine → CMP + H+ + Phosphatidylserine (15-methyl-hexadecanoyl, iso-C17) | cytosol | 2.7.8.8 | - | -
isoheptadecanoyl-phosphatidylserine decarboxylase | H+ + Phosphatidylserine (15-methyl-hexadecanoyl, iso-C17) → CO2 + Phosphatidylethanolamine (15-methyl-hexadecanoyl, iso-C17) | cytosol | 4.1.1.65 | - | -
isoheptadecanoyl-phosphatidic acid phosphatase | H2O + 1,2-diisoheptadecanoyl-sn-glycerol 3-phosphate (15-methyl-hexadecanoyl, iso-C17) → 1,2-Diisoheptadecanoyl-sn-glycerol + phosphate | cytosol | 3.1.3.4 | - | -
isoheptadecanoyl-Diacylglycerol kinase | 1,2-Diisoheptadecanoyl-sn-glycerol + ATP → ADP + H+ + 1,2-diisoheptadecanoyl-sn-glycerol 3-phosphate (15-methyl-hexadecanoyl, iso-C17) | cytosol | 2.7.1.107 | Q93_RS06735 | -
glycerol-3-phosphate cytidylyltransferase | CTP + Glycerol 3-phosphate + H+ → CDPglycerol + Diphosphate | cytosol | 2.7.7.39 | Q93_RS12130 | -
Glycerol-3-Phosphate Dehydrogenase (NAD) | Glycerol 3-phosphate + NAD+ ⇌ Dihydroxyacetone phosphate + H+ + NADH | cytosol | 1.1.1.94 | Q93_RS14920 | -
Alkaline Phosphatase | Dihydroxyacetone phosphate + H2O → glycerone + phosphate | cytosol | 3.1.3.1 | Q93_RS08995 | -
glycerol-3-phosphate dehydrogenase (NADP) | Glycerol 3-phosphate + NADP+ → Dihydroxyacetone phosphate + H+ + NADPH | cytosol | 1.1.1.94 | Q93_RS14920 | -
glycerol 3 phosphate oxidase | Glycerol 3-phosphate + O2 → Dihydroxyacetone phosphate + Hydrogen peroxide | cytosol | 1.1.3.21 | Q93_RS04650 | -
Phosphatidylserine syntase (n-C18:0) | CDP-1,2-dioctadecanoylglycerol + L-serine → CMP + H+ + phosphatidylserine (dioctadecanoyl, n-C18:0) | cytosol | 2.7.8.8 | - | -
Phosphatidylserine decarboxylase (n-C18:0) | H+ + phosphatidylserine (dioctadecanoyl, n-C18:0) → CO2 + phosphatidylethanolamine (dioctadecanoyl, n-C18:0) | cytosol | 4.1.1.65 | - | -
diacylglycerol kinase (n-C12:0) | 1,2-Diacyl-sn-glycerol (didodecanoyl, n-C12:0) + ATP → ADP + H+ + 1,2-didodecanoyl-sn-glycerol 3-phosphate | cytosol | 2.7.1.107 | Q93_RS06735 | -
diacylglycerol kinase (n-C14:0) | 1,2-Diacyl-sn-glycerol (ditetradecanoyl, n-C14:0) + ATP → ADP + H+ + 1,2-ditetradecanoyl-sn-glycerol 3-phosphate | cytosol | 2.7.1.107 | Q93_RS06735 | -
diacylglycerol kinase (n-C14:1) | 1,2-Diacyl-sn-glycerol (ditetradec-7-enoyl, n-C14:1) + ATP → ADP + H+ + 1,2-ditetradec-7-enoyl-sn-glycerol 3-phosphate | cytosol | 2.7.1.107 | Q93_RS06735 | -
diacylglycerol kinase (n-C16:0) | 1,2-Diacyl-sn-glycerol (dihexadecanoyl, n-C16:0) + ATP → ADP + H+ + 1,2-dihexadecanoyl-sn-glycerol 3-phosphate | cytosol | 2.7.1.107 | Q93_RS06735 | -
diacylglycerol kinase (n-C16:1) | 1,2-Diacyl-sn-glycerol (dihexadec-9-enoyl, n-C16:1) + ATP → ADP + H+ + 1,2-dihexadec-9-enoyl-sn-glycerol 3-phosphate | cytosol | 2.7.1.107 | Q93_RS06735 | -
diacylglycerol kinase (n-C18:1) | 1,2-Diacyl-sn-glycerol (dioctadec-11-enoyl, n-C18:1) + ATP → ADP + H+ + 1,2-dioctadec-11-enoyl-sn-glycerol 3-phosphate | cytosol | 2.7.1.107 | Q93_RS06735 | -
Glycerophosphodiester Phosphodiesterase (Glycerophosphocholine) | sn-Glycero-3-phosphocholine + H2O → Choline + Glycerol 3-phosphate + H+ | cytosol | 3.1.4.2, 3.1.4.46 | Q93_RS04540 or Q93_RS16780 or Q93_RS05810 | -
anteisopentadecanoyl-Diacylglycerol kinase | 1,2-Dianteisopentadecanoyl-sn-glycerol + ATP → ADP + H+ + 1,2-dianteisopentadecanoyl-sn-glycerol 3-phosphate (12-methyl-tetradecanoyl, anteiso-C15) | cytosol | 2.7.1.107 | Q93_RS06735 | -
isohexadecanoyl-Diacylglycerol kinase | 1,2-Diisohexadecanoyl-sn-glycerol + ATP → ADP + H+ + 1,2-diisohexadecanoyl-sn-glycerol 3-phosphate (14-methyl-pentadecanoyl, iso-C16) | cytosol | 2.7.1.107 | Q93_RS06735 | -
isopentadecanoyl-Diacylglycerol kinase | 1,2-Diisopentadecanoyl-sn-glycerol + ATP → ADP + H+ + 1,2-diisopentadecanoyl-sn-glycerol 3-phosphate (13-methyl-tetradecanoyl, iso-C15) | cytosol | 2.7.1.107 | Q93_RS06735 | -
isotetradecanoyl-Diacylglycerol kinase | 1,2-Diisotetradecanoyl-sn-glycerol + ATP → ADP + H+ + 1,2-diisotetradecanoyl-sn-glycerol 3-phosphate (12-methyl-tridecanoyl, iso-C14) | cytosol | 2.7.1.107 | Q93_RS06735 | -
Lysophospholipase L1 (2-acylglycerophosphoethanolamine, n-C12:0) | 1-Acyl-sn-glycero-3-phosphoethanolamine (n-C12:0) + H2O → laurate + sn-Glycero-3-phosphoethanolamine + H+ | cytosol | 3.1.1.5 | Q93_RS09875 | -
Glycerophosphodiester phosphodiesterase (Glycerophosphoethanolamine) | sn-Glycero-3-phosphoethanolamine + H2O → Ethanolamine + Glycerol 3-phosphate + H+ | cytosol | 3.1.4.46 | Q93_RS04540 or Q93_RS05810 or Q93_RS16780 | -
Lysophospholipase L1 (2-acylglycerophosphoethanolamine, n-C14:0) | 1-Acyl-sn-glycero-3-phosphoethanolamine (n-C14:0) + H2O → sn-Glycero-3-phosphoethanolamine + H+ + tetradecanoate (n-C14:0) | cytosol | 3.1.1.5 | Q93_RS09875 | -
Lysophospholipase L1 (2-acylglycerophosphoethanolamine, n-C14:1) | 1-Acyl-sn-glycero-3-phosphoethanolamine (n-C14:1) + H2O → sn-Glycero-3-phosphoethanolamine + H+ + tetradecenoate (n-C14:1) | cytosol | 3.1.1.5 | Q93_RS09875 | -
Lysophospholipase L1 (2-acylglycerophosphoethanolamine, n-C16:0) | 1-Acyl-sn-glycero-3-phosphoethanolamine (n-C16:0) + H2O → sn-Glycero-3-phosphoethanolamine + H+ + Hexadecanoate (n-C16:0) | cytosol | 3.1.1.5 | Q93_RS09875 | -
Lysophospholipase L1 (2-acylglycerophosphoethanolamine, n-C16:1) | 1-Acyl-sn-glycero-3-phosphoethanolamine (n-C16:1) + H2O → sn-Glycero-3-phosphoethanolamine + H+ + Hexadecenoate (n-C16:1) | cytosol | 3.1.1.5 | Q93_RS09875 | -
Lysophospholipase L1 (2-acylglycerophosphoethanolamine, n-C18:0) | 1-Acyl-sn-glycero-3-phosphoethanolamine (n-C18:0) + H2O → sn-Glycero-3-phosphoethanolamine + H+ + octadecanoate (n-C18:0) | cytosol | 3.1.1.5 | Q93_RS09875 | -
Lysophospholipase L1 (2-acylglycerophosphoethanolamine, n-C18:1) | 1-Acyl-sn-glycero-3-phosphoethanolamine (n-C18:1) + H2O → sn-Glycero-3-phosphoethanolamine + H+ + octadecenoate (n-C18:1) | cytosol | 3.1.1.5 | Q93_RS09875 | -
Lysophospholipase L1 (2-acylglycerophosphoglycerol, n-C12:0) | 1-Acyl-sn-glycero-3-phosphoglycerol (n-C12:0) + H2O → laurate + Glycerophosphoglycerol + H+ | cytosol | 3.1.1.5 | Q93_RS09875 | -
Glycerophosphodiester phosphodiesterase (Glycerophosphoglycerol) | Glycerophosphoglycerol + H2O → Glycerol 3-phosphate + Glycerol + H+ | cytosol | 3.1.4.46 | Q93_RS05810 or Q93_RS16780 or Q93_RS04540 | -
Lysophospholipase L1 (2-acylglycerophosphoglycerol, n-C14:0) | 1-Acyl-sn-glycero-3-phosphoglycerol (n-C14:0) + H2O → Glycerophosphoglycerol + H+ + tetradecanoate (n-C14:0) | cytosol | 3.1.1.5 | Q93_RS09875 | -
Lysophospholipase L1 (2-acylglycerophosphoglycerol, n-C14:1) | 1-Acyl-sn-glycero-3-phosphoglycerol (n-C14:1) + H2O → Glycerophosphoglycerol + H+ + tetradecenoate (n-C14:1) | cytosol | 3.1.1.5 | Q93_RS09875 | -
Lysophospholipase L1 (2-acylglycerophosphoglycerol, n-C16:0) | 1-Acyl-sn-glycero-3-phosphoglycerol (n-C16:0) + H2O → Glycerophosphoglycerol + H+ + Hexadecanoate (n-C16:0) | cytosol | 3.1.1.5 | Q93_RS09875 | -
Lysophospholipase L1 (2-acylglycerophosphoglycerol, n-C16:1) | 1-Acyl-sn-glycero-3-phosphoglycerol (n-C16:1) + H2O → Glycerophosphoglycerol + H+ + Hexadecenoate (n-C16:1) | cytosol | 3.1.1.5 | Q93_RS09875 | -
Lysophospholipase L1 (2-acylglycerophosphoglycerol, n-C18:0) | 1-Acyl-sn-glycero-3-phosphoglycerol (n-C18:0) + H2O → Glycerophosphoglycerol + H+ + octadecanoate (n-C18:0) | cytosol | 3.1.1.5 | Q93_RS09875 | -
Lysophospholipase L1 (2-acylglycerophosphoglycerol, n-C18:1) | 1-Acyl-sn-glycero-3-phosphoglycerol (n-C18:1) + H2O → Glycerophosphoglycerol + H+ + octadecenoate (n-C18:1) | cytosol | 3.1.1.5 | Q93_RS09875 | -
Lysophospholipase L2 (2-acylglycerophosphotidate, n-C12:0) | 2-dodecanoyl-sn-glycerol 3-phosphate + H2O → laurate + Glycerol 3-phosphate + 2 H+ | cytosol | 3.1.1.5 | Q93_RS09875 | -
Lysophospholipase L2 (2-acylglycerophosphotidate, n-C14:0) | 2-tetradecanoyl-sn-glycerol 3-phosphate + H2O → Glycerol 3-phosphate + 2 H+ + tetradecanoate (n-C14:0) | cytosol | 3.1.1.5 | Q93_RS09875 | -
Lysophospholipase L2 (2-acylglycerophosphotidate, n-C14:1) | 2-tetradec-7-enoyl-sn-glycerol 3-phosphate + H2O → Glycerol 3-phosphate + 2 H+ + tetradecenoate (n-C14:1) | cytosol | 3.1.1.5 | Q93_RS09875 | -
Lysophospholipase L2 (2-acylglycerophosphotidate, n-C16:0) | 2-hexadecanoyl-sn-glycerol 3-phosphate + H2O → Glycerol 3-phosphate + 2 H+ + Hexadecanoate (n-C16:0) | cytosol | 3.1.1.5 | Q93_RS09875 | -
Lysophospholipase L2 (2-acylglycerophosphotidate, n-C16:1) | 2-hexadec-9-enoyl-sn-glycerol 3-phosphate + H2O → Glycerol 3-phosphate + 2 H+ + Hexadecenoate (n-C16:1) | cytosol | 3.1.1.5 | Q93_RS09875 | -
Lysophospholipase L2 (2-acylglycerophosphotidate, n-C18:0) | 2-octadecanoyl-sn-glycerol 3-phosphate + H2O → Glycerol 3-phosphate + 2 H+ + octadecanoate (n-C18:0) | cytosol | 3.1.1.5 | Q93_RS09875 | -
Lysophospholipase L2 (2-acylglycerophosphotidate, n-C18:1) | 2-octadec-11-enoyl-sn-glycerol 3-phosphate + H2O → Glycerol 3-phosphate + 2 H+ + octadecenoate (n-C18:1) | cytosol | 3.1.1.5 | Q93_RS09875 | -
Lysophospholipase L2 (2-acylglycerophosphoethanolamine, n-C12:0) | 2-Acyl-sn-glycero-3-phosphoethanolamine (n-C12:0) + H2O → laurate + sn-Glycero-3-phosphoethanolamine + H+ | cytosol | 3.1.1.5 | Q93_RS09875 | -
Lysophospholipase L2 (2-acylglycerophosphoethanolamine, n-C14:0) | 2-Acyl-sn-glycero-3-phosphoethanolamine (n-C14:0) + H2O → sn-Glycero-3-phosphoethanolamine + H+ + tetradecanoate (n-C14:0) | cytosol | 3.1.1.5 | Q93_RS09875 | -
Lysophospholipase L2 (2-acylglycerophosphoethanolamine, n-C14:1) | 2-Acyl-sn-glycero-3-phosphoethanolamine (n-C14:1) + H2O → sn-Glycero-3-phosphoethanolamine + H+ + tetradecenoate (n-C14:1) | cytosol | 3.1.1.5 | Q93_RS09875 | -
Lysophospholipase L2 (2-acylglycerophosphoethanolamine, n-C16:0) | 2-Acyl-sn-glycero-3-phosphoethanolamine (n-C16:0) + H2O → sn-Glycero-3-phosphoethanolamine + H+ + Hexadecanoate (n-C16:0) | cytosol | 3.1.1.5 | Q93_RS09875 | -
Lysophospholipase L2 (2-acylglycerophosphoethanolamine, n-C16:1) | 2-Acyl-sn-glycero-3-phosphoethanolamine (n-C16:1) + H2O → sn-Glycero-3-phosphoethanolamine + H+ + Hexadecenoate (n-C16:1) | cytosol | 3.1.1.5 | Q93_RS09875 | -
Lysophospholipase L2 (2-acylglycerophosphoethanolamine, n-C18:0) | 2-Acyl-sn-glycero-3-phosphoethanolamine (n-C18:0) + H2O → sn-Glycero-3-phosphoethanolamine + H+ + octadecanoate (n-C18:0) | cytosol | 3.1.1.5 | Q93_RS09875 | -
Lysophospholipase L2 (2-acylglycerophosphoethanolamine, n-C18:1) | 2-Acyl-sn-glycero-3-phosphoethanolamine (n-C18:1) + H2O → sn-Glycero-3-phosphoethanolamine + H+ + octadecenoate (n-C18:1) | cytosol | 3.1.1.5 | Q93_RS09875 | -
Lysophospholipase L2 (2-acylglycerophosphoglycerol, n-C12:0) | 2-Acyl-sn-glycero-3-phosphoglycerol (n-C12:0) + H2O → laurate + Glycerophosphoglycerol + H+ | cytosol | 3.1.1.5 | Q93_RS09875 | -
Lysophospholipase L2 (2-acylglycerophosphoglycerol, n-C14:0) | 2-Acyl-sn-glycero-3-phosphoglycerol (n-C14:0) + H2O → Glycerophosphoglycerol + H+ + tetradecanoate (n-C14:0) | cytosol | 3.1.1.5 | Q93_RS09875 | -
Lysophospholipase L2 (2-acylglycerophosphoglycerol, n-C14:1) | 2-Acyl-sn-glycero-3-phosphoglycerol (n-C14:1) + H2O → Glycerophosphoglycerol + H+ + tetradecenoate (n-C14:1) | cytosol | 3.1.1.5 | Q93_RS09875 | -
Lysophospholipase L2 (2-acylglycerophosphoglycerol, n-C16:0) | 2-Acyl-sn-glycero-3-phosphoglycerol (n-C16:0) + H2O → Glycerophosphoglycerol + H+ + Hexadecanoate (n-C16:0) | cytosol | 3.1.1.5 | Q93_RS09875 | -
Lysophospholipase L2 (2-acylglycerophosphoglycerol, n-C16:1) | 2-Acyl-sn-glycero-3-phosphoglycerol (n-C16:1) + H2O → Glycerophosphoglycerol + H+ + Hexadecenoate (n-C16:1) | cytosol | 3.1.1.5 | Q93_RS09875 | -
Lysophospholipase L2 (2-acylglycerophosphoglycerol, n-C18:0) | 2-Acyl-sn-glycero-3-phosphoglycerol (n-C18:0) + H2O → Glycerophosphoglycerol + H+ + octadecanoate (n-C18:0) | cytosol | 3.1.1.5 | Q93_RS09875 | -
Lysophospholipase L2 (2-acylglycerophosphoglycerol, n-C18:1) | 2-Acyl-sn-glycero-3-phosphoglycerol (n-C18:1) + H2O → Glycerophosphoglycerol + H+ + octadecenoate (n-C18:1) | cytosol | 3.1.1.5 | Q93_RS09875 | -

Genes: Q93_RS20055, Q93_RS19175, Q93_RS08995, Q93_RS14265, Q93_RS17505, Q93_RS06735, Q93_RS07135, Q93_RS14420, Q93_RS08335, Q93_RS12130, Q93_RS14920, Q93_RS04650, Q93_RS13030, Q93_RS08200, Q93_RS16255, Q93_RS04655, Q93_RS04540, Q93_RS16780, Q93_RS05810, Q93_RS09875, Q93_RS08175